Starch and sucrose metabolism in Escherichia coli P0302293 9
Subsystem of AGORA2 Escherichia coli P0302293 9, a genome-scale metabolic model of Escherichia coli P0302293 9, version 2.01. It holds 20 reactions and 15 genes.

1. Amylomaltase (maltotriose), EC 2.4.1.25
   Maltose + maltotriose -> D-glucose + Maltotetraose  (cytosol)
   Genes: ECP03022939_RS17255

2. Maltose phosphorylase, EC 2.4.1.8
   Maltose + phosphate <-> beta D-Glucose 1-phosphate + D-glucose  (cytosol)
   Genes: ECP03022939_RS07220 and ECP03022939_RS07220

3. alpha,alpha-Trehalose:orthophosphate beta-D-glucosyltransferase, EC 2.4.1.64
   phosphate + Trehalose <-> beta D-Glucose 1-phosphate + D-glucose  (cytosol)
   Genes: ECP03022939_RS07220 and ECP03022939_RS07220

4. Amylomaltase (maltotetraose), EC 2.4.1.25
   Maltose + Maltotetraose -> D-glucose + maltopentaose  (cytosol)
   Genes: ECP03022939_RS17255

5. Amylomaltase (maltopentaose), EC 2.4.1.25
   Maltose + maltopentaose -> D-glucose + Maltohexaose  (cytosol)
   Genes: ECP03022939_RS17255

6. Amylomaltase (maltohexaose), EC 2.4.1.25
   Maltose + Maltohexaose -> D-glucose + maltoheptaose  (cytosol)
   Genes: ECP03022939_RS17255

7. Maltodextrin phosphorylase (maltoheptaose), EC 2.4.1.1
   maltoheptaose + phosphate <-> D-Glucose 1-phosphate + Maltohexaose  (cytosol)
   Genes: ECP03022939_RS17260

8. Maltodextrin phosphorylase (maltopentaose), EC 2.4.1.1
   maltopentaose + phosphate <-> D-Glucose 1-phosphate + Maltotetraose  (cytosol)
   Genes: ECP03022939_RS17260

9. Maltodextrin phosphorylase (maltohexaose), EC 2.4.1.1
   Maltohexaose + phosphate <-> D-Glucose 1-phosphate + maltopentaose  (cytosol)
   Genes: ECP03022939_RS17260

10. 1,4-beta-D-Glucan glucohydrolase, reversible, EC 3.2.1.21
   cellobiose + H2O <-> 2 beta D-glucose  (cytosol)
   Genes: ECP03022939_RS09995

11. glycogen synthase (ADPGlc), EC 2.4.1.21
   ADP alpha-D-glucoside(2-) -> ADP + Glycogen + H+  (cytosol)
   Genes: ECP03022939_RS17330

12. glycogen phosphorylase
   Glycogen + phosphate -> D-Glucose 1-phosphate  (cytosol)
   Genes: ECP03022939_RS17260 or ECP03022939_RS17325

13. Alpha-Glucosidase, EC 3.2.1.20
   H2O + Maltose -> 2 D-glucose  (cytosol)
   Genes: ECP03022939_RS02075

14. maltose-6-phosphate hydrolase, EC 3.2.1.122
   H2O + Maltose 6-phosphate -> D-Glucose 6-phosphate + D-glucose  (cytosol)
   Genes: ECP03022939_RS20320

15. alpha,alpha-trehalose-phosphate synthase (UDP-forming), EC 2.4.1.15
   D-Glucose 6-phosphate + UDPglucose -> H+ + alpha,alpha-Trehalose 6-phosphate + UDP  (cytosol)
   Genes: ECP03022939_RS08590

16. trehalose-6-phosphate hydrolase, EC 3.2.1.93
   H2O + alpha,alpha-Trehalose 6-phosphate -> D-Glucose 6-phosphate + D-glucose  (cytosol)
   Genes: ECP03022939_RS23245

17. trehalose-phosphatase, EC 3.1.3.12
   H2O + alpha,alpha-Trehalose 6-phosphate -> phosphate + Trehalose  (cytosol)
   Genes: ECP03022939_RS08595

18. Alpha, Alpha-Trehalase, EC 3.2.1.28
   H2O + Trehalose -> 2 D-glucose  (cytosol)
   Genes: ECP03022939_RS06580 or ECP03022939_RS19340

19. maltose O-acetyltransferase, EC 2.3.1.79
   Acetyl-CoA + Maltose <-> Acetyl-maltose + CoA  (cytosol)
   Genes: ECP03022939_RS02375

20. UDPglucose Pyrophosphohydrolase, EC 3.6.1.45, 3.6.1.8, 3.6.1.9
   H2O + UDPglucose -> D-Glucose 1-phosphate + 2 H+ + UMP  (cytosol)
   Genes: ECP03022939_RS02485

Genes: ECP03022939_RS17255, ECP03022939_RS09995, ECP03022939_RS17260, ECP03022939_RS17325, ECP03022939_RS17330, ECP03022939_RS02075, ECP03022939_RS20320, ECP03022939_RS02375, ECP03022939_RS07220, ECP03022939_RS23245, ECP03022939_RS08595, ECP03022939_RS08590, ECP03022939_RS06580, ECP03022939_RS19340, ECP03022939_RS02485